Reactions with no subsystem in Streptococcus gordonii str. Challis substr. CH1
Subsystem of Streptococcus gordonii str. Challis substr. CH1 (cgj-tang/MAMBO_MCMC_run), a genome-scale metabolic model of Streptococcus gordonii str. Challis substr. CH1. It holds 13 reactions and 13 genes.

reaction | equation | compartment | EC | gene rule | PMID
apolipoprotein N acyl transferase | Acetyl-CoA + H2O + 2,3,4,5-Tetrahydrodipicolinate ⇌ N Acetyl L 2 amino 6 oxopimelate + CoA | cytosol | 2.3.1.- | g.1638.peg.542 [g98] | -
NADH peroxidase | Hydrogen peroxide + H+ + NADH ⇌ 2 H2O + NAD+ | cytosol | 1.11.1.1 | g.1638.peg.945 [g303] or g.1638.peg.945 [g303] | -
S lactate acetaldehyde lyase formate forming, irreversible | (S)-lactate → acetaldehyde + Formate | cytosol | - | g.1638.peg.460 [g210] | -
pyruvate oxidase | H+ + O2 + phosphate + pyruvate → Acetyl phosphate + CO2 + Hydrogen peroxide | cytosol | 1.2.3.3 | g.1638.peg.1365 [g453] | -
Stearoyl-glycerol-3-phosphate O-acyltransferase | Glycerol 3-phosphate + Stearoyl-CoA (n-C18:0CoA) → 1-octadecanoyl-sn-glycerol 3-phosphate + CoA | cytosol | - | g.1638.peg.243 [g251] and g.1638.peg.1289 [g250] | -
thymidine kinase GTPThymidine | GTP + Thymidine → dTMP + GDP + H+ | cytosol | 2.7.1.21 | - | -
ATP:(R)-glycerate 3-phosphotransferase Glycine, serine and threonine metabolism EC:2.7.1.31 | ATP + D-glycerate → 3-Phospho-D-glycerate + ADP + H+ | cytosol | 2.7.1.31 | g.1638.peg.118 [g491] or g.1638.peg.2029 [g288] | -
Isocitrate:NADP+ oxidoreductase (decarboxylating) Citrate cycle (TCA cycle) EC:1.1.1.42 | Isocitrate + NADP+ ⇌ oxalatosuccinate(3-) + H+ + NADPH | cytosol | 1.1.1.42 | g.1638.peg.291 [g617] | -
Oxalosuccinate:NADP+ oxidoreductase (decarboxylating) Citrate cycle (TCA cycle) EC:1.1.1.42 | oxalatosuccinate(3-) + H+ → 2-Oxoglutarate + CO2 | cytosol | 1.1.1.42 | g.1638.peg.291 [g617] | -
Formamidopyrimidine nucleoside triphosphate 7,8-8,9-dihydrolase Folate biosynthesis EC:3.5.4.16 | Formamidopyrimidine nucleoside triphosphate + H2O → 2,5-Diaminopyrimidine nucleoside triphosphate + Formate + H+ | cytosol | 3.5.4.16 | g.1638.peg.920 [g618] | -
biomass0 | 0.0079397 10-Formyltetrahydrofolate + 0.0079397 2-Demethylmenaquinone 8 + 0.0079397 5-Methyltetrahydrofolate + 0.0079397 acyl carrier protein + 0.0018061 Peptidoglycan polymer (n subunits) + 0.0079397 Adenosylcobalamin + 0.0018061 Anteisoheptadecanoyllipoteichoic acid (n=24), linked, unsubstituted + 0.0018061 Anteisoheptadecanoyllipoteichoic acid (n=24), linked, N-acetyl-D-glucosamine + 0.0018061 Anteisoheptadecanoyllipoteichoic acid (n=24), linked, D-alanine substituted + 0.0018061 Anteisoheptadecanoyllipoteichoic acid (n=24), linked, glucose substituted + 0.26756 L-alanine + 0.0079397 S-Adenosyl-L-methionine + 0.1934 L-argininium(1+) + 0.14833 L-asparagine + 0.14833 L-aspartate(1-) + 41.2914 ATP + 0.0079397 calcium(2+) + 0.0079397 Chloride + 0.0085871 cardiolipin (tetraoctadecanoyl, n-C18:0) + 0.0085871 cardiolipin (14-methyl-hexadecanoyl, anteiso-C17) + 0.0085871 cardiolipin (15-methyl-hexadecanoyl, iso-C17) + 0.0079397 CoA + 0.0079397 Co2+ + 0.026124 CTP + 0.0079397 Cu2+ + 0.056954 L-cysteine + 0.015989 dATP + 0.010887 dCTP + 0.010887 dGTP + DNA replication + 0.015989 dTTP + 0.0079397 FAD + 0.0079397 Fe2+ + 0.0079397 Fe3+ + 0.26101 L-glutamine + 0.26101 L-glutamate(1-) + 0.40933 Glycine + 0.0018061 glycerol teichoic acid (n=45), linked, unsubstituted + 0.0018061 glycerol teichoic acid (n=45), linked, D-ala substituted + 0.0018061 glycerol teichoic acid (n=45), linked, glucose substituted + 0.0079397 Reduced glutathione + 0.042403 GTP + 41.257 H+ + 0.081948 L-histidine + 0.0018061 Isoheptadecanoyllipoteichoic acid (n=24), linked, unsubstituted + 0.0018061 Isoheptadecanoyllipoteichoic acid (n=24), linked, N-acetyl-D-glucosamine + 0.0018061 Isoheptadecanoyllipoteichoic acid (n=24), linked, D-alanine substituted + 0.0018061 Isoheptadecanoyllipoteichoic acid (n=24), linked, glucose substituted + 0.27043 L-isoleucine + 0.0079397 potassium + 0.34746 L-leucine + 0.3237 L-lysinium(1+) + 0.1135 L-methionine + 0.0079397 magnesium + 0.0079397 Mn2+ + 0.0079397 Menaquinone 8 + 0.0079397 NAD+ + 0.0079397 NADP+ + 0.0085871 phosphatidylethanolamine (dioctadecanoyl, n-C18:0) + 0.0085871 Phosphatidylethanolamine (14-methyl-hexadecanoyl, anteiso-C17) + 0.0085871 Phosphatidylethanolamine (15-methyl-hexadecanoyl, iso-C17) + 0.0085871 Phosphatidylglycerol (dioctadecanoyl, n-C18:0) + 0.0085871 Phosphatidylglycerol (14-methyl-hexadecanoyl, anteiso-C17) + 0.0085871 Phosphatidylglycerol (15-methyl-hexadecanoyl, iso-C17) + 0.17619 L-phenylalanine + 0.0079397 Protoheme + 0.16103 L-proline + Protein biosynthesis + 0.0079397 Putrescine + 0.0079397 Pyridoxal 5'-phosphate + 0.0079397 Ubiquinone-8 + 0.0079397 Riboflavin + RNA transcription + 0.21675 L-serine + 0.0079397 Siroheme + 0.0079397 sulfate + 0.0079397 Spermidine + 0.0018061 Stearoyllipoteichoic acid (n=24), linked, unsubstituted + 0.0018061 Stearoyllipoteichoic acid (n=24), linked, N-acetyl-D-glucosamine + 0.0018061 Stearoyllipoteichoic acid (n=24), linked, D-alanine substituted + 0.0018061 Stearoyllipoteichoic acid (n=24), linked, glucose substituted + 0.0018061 minor teichoic acid (acetylgalactosamine glucose phosphate, n=30) + 0.0079397 5,6,7,8-Tetrahydrofolate + 0.0079397 Thiamine diphosphate + 0.18684 L-threonine + 0.054496 L-tryptophan + 0.11104 L-tyrosine + 0.0018061 Undecaprenyl diphosphate + 0.028225 UTP + 0.30772 L-valine + 0.0079397 Zinc → 0.0072242 Peptidoglycan polymer (n-1 subunits) + 41.257 ADP + 0.0079397 apoprotein + Produced biomass + 0.0079397 Cobinamide + 0.0079397 5,6-Dimethylbenzimidazole + 45.354 H2O + 41.2491 phosphate + 0.1849 Diphosphate | cytosol | - | - | -
O-Acetyl-L-homoserine acetate-lyase | O-Acetyl-L-homoserine + Reduced thioredoxin + thiosulfate(2-) ⇌ acetate + H+ + L-homocysteine + Sulfite + Oxidized thioredoxin | cytosol | 2.5.1.49 | 467705.8.peg.1294 [g71] | -
Peptide-methionine thioredoxin-disulfide S-oxidoreductase | H2O + Peptide-L-methionine + Oxidized thioredoxin ⇌ Peptide-L-methionine (R)-S-oxide + Reduced thioredoxin | cytosol | - | g.1638.peg.686 [g368] or g.1638.peg.1789 [g369] | -

Genes: 467705.8.peg.1294, g.1638.peg.542, g.1638.peg.945, g.1638.peg.460, g.1638.peg.1365, g.1638.peg.243, g.1638.peg.1289, g.1638.peg.686, g.1638.peg.1789, g.1638.peg.291, g.1638.peg.118, g.1638.peg.2029, g.1638.peg.920